Glutamate metabolism in Bacteroides pyogenes JCM 10003
Subsystem of EMBL GEMs Bacteroides pyogenes JCM 10003, a genome-scale metabolic model of Bacteroides pyogenes JCM 10003. It holds 4 reactions and 4 genes.
The model file names no subsystems; reactions are grouped by the subsystem or pathway that their identifiers have in BiGG, VMH, KEGG or MetaCyc, so a group may be only a fragment of its pathway.

- L-Glutamine + H2O -> L-Glutamate + Ammonium in the cytosol. Glutaminase (EC 6.3.5.5), encoded by WP_021646995.1 or WP_034542223.1.
- L-Glutamate + H2O + NAD+ -> 2-Oxoglutarate + H+ + NADH + Ammonium in the cytosol. Glutamate dehydrogenase  NAD (EC 1.4.1.4), encoded by WP_021647228.1.
- L-Glutamate + H2O + NADP+ <-> 2-Oxoglutarate + H+ + NADPH + Ammonium in the cytosol. Glutamate dehydrogenase (NADP) (EC 1.4.1.4), encoded by WP_021647228.1.
- L-Glutamine + H2O -> L-Glutamate + Ammonium in the periplasm. Glutaminase (EC 6.3.5.5), encoded by WP_034542491.1.

Genes: WP_021647228.1, WP_021646995.1, WP_034542223.1, WP_034542491.1